One subsystem of AGORA2 Cutibacterium acnes HL002PA1, a genome-scale metabolic model of Cutibacterium acnes HL002PA1, version 2.01: 14 reactions and 16 genes.

- N2-Acetyl-L-aminoadipyl-delta-phosphate + NADPH -> N2-Acetyl-L-aminoadipate semialdehyde + NADP+ + phosphate in the cytosol. Lysine biosynthesis AAA pathway 2/AcetylCoA to Lysine, encoded by WP_002517116.1 or HMPREF9613_RS07920. MetaNetX MNXR22677.
- H2O + Lysopine + NADP+ <-> H+ + L-lysine + NADPH + Pyruvate in the cytosol. N2-(D-1-carboxylethyl)-L-lysine:NADP+ oxidoreductase (L-lysine-forming), encoded by WP_002517422.1 or HMPREF9613_RS07915.
- L-Aspartate 4-semialdehyde + Pyruvate <-> 4-hydroxy-tetrahydrodipicolinate + H2O + H+ in the cytosol. 4-hydroxy-tetrahydrodipicolinate synthase, encoded by 765115.3.1130.peg.
- 4-hydroxy-tetrahydrodipicolinate + H+ + NADH <-> H2O + NAD+ + 2,3,4,5-Tetrahydrodipicolinate in the cytosol. 4-hydroxy-tetrahydrodipicolinate reductase, encoded by 765115.3.2226.peg.
- LL-2,6-Diaminoheptanedioate + 2-Oxoglutarate <-> L-glutamate + H2O + H+ + 2,3,4,5-Tetrahydrodipicolinate in the cytosol. L,L-diaminopimelate aminotransferase (EC 2.6.1.83), encoded by 765115.3.501.peg. MetaNetX MNXR33992.
- 2-Oxoglutarate + N-Succinyl-LL-2,6-diaminoheptanedioate <-> L-glutamate + N-Succinyl-2-L-amino-6-oxoheptanedioate in the cytosol. succinyldiaminopimelate transaminase (EC 2.6.1.17), encoded by 765115.3.1116_10.peg. MetaNetX MNXR32377.
- NAD+ + 2,3,4,5-Tetrahydrodipicolinate <-> 2,3-Dihydrodipicolinate + H+ + NADH in the cytosol. 2,3,4,5-Tetrahydrodipicolinate:NAD+ oxidoreductase, encoded by WP_002518511.1.
- 2,3-Dihydrodipicolinate + H+ + NADPH -> NADP+ + 2,3,4,5-Tetrahydrodipicolinate in the cytosol. dihydrodipicolinate reductase (NADPH) (EC 1.3.1.26), encoded by WP_002518511.1. MetaNetX MNXR1556.
- H2O + Succinyl-CoA + 2,3,4,5-Tetrahydrodipicolinate -> CoA + N-Succinyl-2-L-amino-6-oxoheptanedioate in the cytosol. tetrahydrodipicolinate succinylase (EC 2.3.1.117), encoded by 765115.3.1118.peg. MetaNetX MNXR5036.
- H2O + N6-Acetyl-LL-2,6-diaminoheptanedioate <-> LL-2,6-Diaminoheptanedioate + Acetate in the cytosol. N-acetyl-L,L-diaminopimelate deacetylase (EC 3.5.1.47), encoded by 765115.3.1515_17.peg. MetaNetX MNXR6536.
- LL-2,6-Diaminoheptanedioate <-> meso-2,6-Diaminoheptanedioate in the cytosol. diaminopimelate epimerase (EC 5.1.1.7), encoded by HMPREF9613_RS04100 or WP_002524993.1. MetaNetX MNXR1432.
- meso-2,6-Diaminoheptanedioate + H+ -> CO2 + L-lysine in the cytosol. diaminopimelate decarboxylase (EC 4.1.1.20), encoded by 765115.3.1072_21.peg. MetaNetX MNXR1430.
- H2O + N-Succinyl-LL-2,6-diaminoheptanedioate -> LL-2,6-Diaminoheptanedioate + Succinate in the cytosol. succinyl-diaminopimelate desuccinylase (EC 3.5.1.18), encoded by 765115.3.1124.peg. MetaNetX MNXR4792.
- 2-oxoadipate(2-) + NAD+ + Ammonium <-> 2-aminomuconate(2-) + H2O + H+ + NADH in the cytosol. rxn01421, encoded by WP_002525094.1.

Genes: 765115.3.501.peg, 765115.3.2226.peg, 765115.3.1130.peg, WP_002517116.1, HMPREF9613_RS07920, WP_002517422.1, HMPREF9613_RS07915, 765115.3.1515_17.peg, 765115.3.1072_21.peg, HMPREF9613_RS04100, WP_002524993.1, WP_002518511.1, 765115.3.1124.peg, 765115.3.1116_10.peg, 765115.3.1118.peg, WP_002525094.1

Subsystem: Lysine metabolism